A KEGG organism pathway
Organism: Lactococcus lactis subsp. cremoris NZ9000 (Prokaryotes > Bacteria > Bacilli > Lactococcus)
Genes are placed on KEGG's reference pathway by orthology. The organism may not use every step.

[Reaction sequence 1]
1) Pyruvate + Thiamin diphosphate => 2-(alpha-Hydroxyethyl)thiamine diphosphate. Pyruvate + Thiamin diphosphate <=> 2-(alpha-Hydroxyethyl)thiamine diphosphate + CO2 (R00014, EC 1.2.4.1). Catalysed by pyruvate dehydrogenase E1 component subunit alpha: LLNZ_00365; pyruvate dehydrogenase E1 component subunit beta: LLNZ_00360.
2) 2-(alpha-Hydroxyethyl)thiamine diphosphate + Enzyme N6-(lipoyl)lysine <=> [Dihydrolipoyllysine-residue acetyltransferase] S-acetyldihydrolipoyllysine + Thiamin diphosphate (R03270, EC 1.2.4.1). Catalysed by pyruvate dehydrogenase E1 component subunit alpha: LLNZ_00365; pyruvate dehydrogenase E1 component subunit beta: LLNZ_00360.
3) [Dihydrolipoyllysine-residue acetyltransferase] S-acetyldihydrolipoyllysine <=> Acetyl-CoA + Enzyme N6-(dihydrolipoyl)lysine. Acetyl-CoA + Enzyme N6-(dihydrolipoyl)lysine <=> CoA + [Dihydrolipoyllysine-residue acetyltransferase] S-acetyldihydrolipoyllysine (R02569, EC 2.3.1.12). Catalysed by pyruvate dehydrogenase E2 component (dihydrolipoyllysine-residue acetyltransferase): LLNZ_00355.
* Alternative to steps 1-3: Pyruvate => Acetyl-CoA. Pyruvate + CoA + NAD+ <=> Acetyl-CoA + CO2 + NADH + H+ (R00209, EC 1.2.1.104). Catalysed by pyruvate dehydrogenase E1 component subunit alpha: LLNZ_00365; pyruvate dehydrogenase E1 component subunit beta: LLNZ_00360; dihydrolipoyl dehydrogenase: LLNZ_00350; pyruvate dehydrogenase E2 component (dihydrolipoyllysine-residue acetyltransferase): LLNZ_00355. Alternatively: 2 Reduced ferredoxin + Acetyl-CoA + CO2 + 2 H+ <=> 2 Oxidized ferredoxin + Pyruvate + CoA (R01196, EC 1.2.7.1). Catalysed by pyruvate-ferredoxin/flavodoxin oxidoreductase: LLNZ_02315. Alternatively: Pyruvate + CoA + Oxidized flavodoxin <=> Acetyl-CoA + CO2 + Reduced flavodoxin (R10866, EC 1.2.8.1). Catalysed by pyruvate-ferredoxin/flavodoxin oxidoreductase: LLNZ_02315.
4) Enzyme N6-(dihydrolipoyl)lysine <=> Enzyme N6-(lipoyl)lysine. Enzyme N6-(dihydrolipoyl)lysine + NAD+ <=> Enzyme N6-(lipoyl)lysine + NADH + H+ (R07618, EC 1.8.1.4). Catalysed by dihydrolipoyl dehydrogenase: LLNZ_00350.

[Reaction sequence 2]
1) Acetyl-CoA <=> Acetyl phosphate. Acetyl-CoA + Orthophosphate <=> CoA + Acetyl phosphate (R00230, EC 2.3.1.8). Catalysed by phosphate acetyltransferase: eutD (LLNZ_03970).
2) Acetyl phosphate <=> Acetate. ATP + Acetate <=> ADP + Acetyl phosphate (R00315, EC 2.7.2.1). Catalysed by acetate kinase: LLNZ_11825, LLNZ_11830.

[Further reactions]
* Phosphoenolpyruvate => Pyruvate. ATP + Pyruvate <=> ADP + Phosphoenolpyruvate (R00200, EC 2.7.1.40). Catalysed by pyruvate kinase: LLNZ_05785.
* Pyruvate => Acetyl phosphate. Pyruvate + Orthophosphate + Oxygen <=> Acetyl phosphate + Hydrogen peroxide + CO2 (R00207, EC 1.2.3.3). Catalysed by pyruvate oxidase: LLNZ_11985.
* Acetyl phosphate => Acetate. Acetyl phosphate + H2O <=> Acetate + Orthophosphate (R00317, EC 3.6.1.7). Catalysed by acylphosphatase: LLNZ_02915.
* Acetyl-CoA + Formate <=> Pyruvate. Acetyl-CoA + Formate <=> CoA + Pyruvate (R00212, EC 2.3.1.54). Catalysed by formate C-acetyltransferase: LLNZ_03250.
* Acetyl-CoA => Acetoacetyl-CoA. 2 Acetyl-CoA <=> CoA + Acetoacetyl-CoA (R00238, EC 2.3.1.9). Catalysed by acetyl-CoA C-acetyltransferase: LLNZ_04785.
* Pyruvate => Oxaloacetate. ATP + Pyruvate + HCO3- <=> ADP + Orthophosphate + Oxaloacetate (R00344, EC 6.4.1.1). Catalysed by pyruvate carboxylase: LLNZ_03275.
* Acetyl-CoA => Malonyl-CoA. ATP + Acetyl-CoA + HCO3- <=> ADP + Orthophosphate + Malonyl-CoA (R00742, EC 6.4.1.2). Catalysed by acetyl-CoA carboxylase, biotin carboxylase subunit: LLNZ_09180; acetyl-CoA carboxylase carboxyl transferase subunit alpha: LLNZ_09170; acetyl-CoA carboxylase carboxyl transferase subunit beta: LLNZ_09175; acetyl-CoA carboxylase biotin carboxyl carrier protein: LLNZ_09190.
* Phosphoenolpyruvate => Pyruvate. Nucleoside triphosphate + Pyruvate <=> NDP + Phosphoenolpyruvate (R02320, EC 2.7.1.40). Catalysed by pyruvate kinase: LLNZ_05785.
* (S)-Malate => (S)-Lactate. (S)-Malate <=> (S)-Lactate + CO2 (R11074, EC 4.1.1.101). Catalysed by malolactic enzyme: LLNZ_08430.
* (S)-Lactate <=> Pyruvate. (S)-Lactate + NAD+ <=> Pyruvate + NADH + H+ (R00703, EC 1.1.1.27). Catalysed by L-lactate dehydrogenase: LLNZ_02045, ldh (LLNZ_05790), LLNZ_02460, LLNZ_07365.
* Acetaldehyde <=> Acetyl-CoA. Acetaldehyde + CoA + NAD+ <=> Acetyl-CoA + NADH + H+ (R00228, EC 1.2.1.10). Catalysed by acetaldehyde dehydrogenase / alcohol dehydrogenase: LLNZ_12570.
* Ethanol <=> Acetaldehyde. Ethanol + NAD+ <=> Acetaldehyde + NADH + H+ (R00754, EC 1.1.1.1). Catalysed by acetaldehyde dehydrogenase / alcohol dehydrogenase: LLNZ_12570; alcohol dehydrogenase, propanol-preferring: LLNZ_10275.
* (R)-S-Lactoylglutathione => (R)-Lactate. (R)-S-Lactoylglutathione + H2O <=> Glutathione + (R)-Lactate (R01736, EC 3.1.2.6). Catalysed by hydroxyacylglutathione hydrolase: LLNZ_02635.
* Methylglyoxal <=> (S)-Lactaldehyde. (S)-Lactaldehyde + NADP+ <=> Methylglyoxal + NADPH + H+ (R02260, EC 1.1.1.283). Catalysed by methylglyoxal/glyoxal reductase: LLNZ_01845.
* (R)-S-Lactoylglutathione <=> Methylglyoxal. (R)-S-Lactoylglutathione <=> Glutathione + Methylglyoxal (R02530, EC 4.4.1.5). Catalysed by lactoylglutathione lyase: LLNZ_00960, LLNZ_02835.

[Compounds on the reference map, across all species]
Pyruvate; Acetyl-CoA; Acetate; Oxaloacetate; Succinate; Formate; Thiamin diphosphate; Phosphoenolpyruvate; Malonyl-CoA; Acetaldehyde; Fumarate; (S)-Malate; (S)-Lactate; Acetyl phosphate; (R)-Lactate; Acetoacetyl-CoA; (S)-Lactaldehyde; Ethanol; Methylglyoxal; (R)-Lactaldehyde; (R)-2-Hydroxybutane-1,2,4-tricarboxylate; (R)-2-Ethylmalate; alpha-Isopropylmalate; Acetylenedicarboxylate; (R)-S-Lactoylglutathione; 2-Hydroxyethylenedicarboxylate; 2-(alpha-Hydroxyethyl)thiamine diphosphate; Acetyl adenylate; 2-Propylmalate; Enzyme N6-(lipoyl)lysine; Enzyme N6-(dihydrolipoyl)lysine; [Dihydrolipoyllysine-residue acetyltransferase] S-acetyldihydrolipoyllysine

The pathway described above: Pyruvate metabolism - Lactococcus lactis subsp. cremoris NZ9000
KEGG pathway lln00620
Class: Metabolism > Carbohydrate metabolism

[Modules complete in this genome]
* Phosphate acetyltransferase-acetate kinase pathway, acetyl-CoA => acetate (M00579)
* Pyruvate oxidation, pyruvate => acetyl-CoA (M00307)

[Related pathways]
* Glycolysis / Gluconeogenesis; Citrate cycle (TCA cycle); Fatty acid biosynthesis; Alanine, aspartate and glutamate metabolism; Glycine, serine and threonine metabolism; Valine, leucine and isoleucine biosynthesis; Lysine biosynthesis; Glyoxylate and dicarboxylate metabolism; Propanoate metabolism; Butanoate metabolism; Nicotinate and nicotinamide metabolism
